Methane metabolism in Bacteroides cellulosilyticus
Subsystem of 246787.0 (lanl/friendlyNets), a genome-scale metabolic model of Bacteroides cellulosilyticus. It holds 5 reactions and 6 genes.
The model file names no subsystems; reactions are grouped by the subsystem or pathway that their identifiers have in BiGG, VMH, KEGG or MetaCyc, so a group may be only a fragment of its pathway.

reaction | equation | compartment | EC | gene rule | PMID
rxn03126_c0: Coenzyme B:coenzyme M:methanophenazine oxidoreductase | CoM-S-S-CoB + Dihydromethanophenazine + H+ => CoM + HTP + Methanophenazine | cytosol | 1.8.98.1 | QUT90376.1 | -
rxn04791_c0: S-(hydroxymethyl)glutathione synthase | Formaldehyde + GSH <=> S-(Hydroxymethyl)glutathione | cytosol | 4.4.1.22 | - | -
rxn00545_c0: ATP:D-fructose-6-phosphate 1-phosphotransferase | D-fructose-6-phosphate + ATP => D-fructose-1,6-bisphosphate + ADP + H+ | cytosol | 2.7.1.11 | QUT89234.1 or QUT90091.1 | -
rxn00549_c0: D-Fructose-1,6-bisphosphate 1-phosphohydrolase | H2O + D-fructose-1,6-bisphosphate => Phosphate + D-fructose-6-phosphate | cytosol | 3.1.3.11 | QUT90925.1 | -
rxn00786_c0: D-fructose-1,6-bisphosphate D-glyceraldehyde-3-phosphate-lyase (glycerone-phosphate-forming) | D-fructose-1,6-bisphosphate <=> Glycerone-phosphate + Glyceraldehyde3-phosphate | cytosol | 4.1.2.13 | QUT92309.1 or QUT92827.1 | -

Genes: QUT89234.1, QUT90091.1, QUT90925.1, QUT92309.1, QUT92827.1, QUT90376.1